Reactions with no subsystem in Levilactobacillus brevis (part 2 of 2)
Subsystem of Lactobacillus brevis strain D7 (Tjmoutinho/Lactobacillus), a genome-scale metabolic model of Levilactobacillus brevis. It holds 302 reactions and 228 genes.

reaction | equation | compartment | EC | gene rule | PMID
rxn06752_c: rxn06752 | H2O + GM2 <=> Neu5Ac + GA2 | cytosol | 3.2.1.18 | 1580_._148_._peg_._2249 or 1580_._148_._peg_._289 | -
rxn06394_c: rxn06394 | Neu5Ac + LacCer <=> H2O + GM3 | cytosol | 3.2.1.18 | 1580_._148_._peg_._2249 or 1580_._148_._peg_._289 | -
rxn03467_c: rxn03467 | H2O + GT1b <=> Neu5Ac + GD1b | cytosol | 3.2.1.18 | 1580_._148_._peg_._2249 or 1580_._148_._peg_._289 | -
rxn06760_c: rxn06760 | Neu5Ac + GM1 <=> H2O + GD1a | cytosol | 3.2.1.18 | 1580_._148_._peg_._2249 or 1580_._148_._peg_._289 | -
rxn03185_c: rxn03185 | CMP-N-acetylneuraminate + GD1a <=> CMP + H+ + GT1b | cytosol | 2.4.99.8 | 1580_._148_._peg_._1154 | -
rxn06759_c: rxn06759 | CMP-N-acetylneuraminate + GM1 <=> CMP + H+ + GD1b | cytosol | 2.4.99.8 | 1580_._148_._peg_._1154 | -
rxn05814_c: ATP:nucleoside-phosphate phosphotransferase | ATP + Nucleoside phosphate <=> ADP + NDP | cytosol | 2.7.4.4 | 1580_._148_._peg_._1161 | -
rxn08296_c: diacylglycerol kinase (n-C14:1) | ATP + 1,2-Diacyl-sn-glycerol ditetradec-7-enoyl <=> ADP + 1,2-ditetradec-7-enoyl-sn-glycerol 3-phosphate | cytosol | 2.7.1.107 | 1580_._148_._peg_._1409 | -
rxn08308_c: CDP-diacylglycerol synthetase (n-C14:1) | CTP + 1,2-ditetradec-7-enoyl-sn-glycerol 3-phosphate <=> PPi + H+ + CDP-1,2-ditetradec-7-enoylglycerol | cytosol | 2.7.7.41 | 1580_._148_._peg_._1546 | -
rxn08971_c: NADH dehydrogenase (menaquinone-8 & 0 protons) | NADH + H+ + Menaquinone 8 => NAD + Menaquinol 8 | cytosol | 1.6.5.3 | 1580_._148_._peg_._377 | -
rxn08976_c: quinone reductase | NADH + H+ + 2-Demethylmenaquinone 8 => NAD + 2-Demethylmenaquinol 8 | cytosol | 1.6.5.2, 1.6.5.3 | 1580_._148_._peg_._377 | -
rxn02703_c: ATP:sedoheptulose 1-phosphotransferase | ATP + Volemulose <=> ADP + Sedoheptulose 1-phosphate | cytosol | 2.7.1.3 | 1580_._148_._peg_._2041 | -
rxn08521_c: reduced-riboflavin:NAD+ oxidoreductase | NADH + 2 H+ + Riboflavin <=> NAD + Reduced riboflavin | cytosol | 1.5.1.30, 1.5.1.41 | 1580_._148_._peg_._1151 | -
rxn02113_c: 2-Acetolactate carboxy-lyase | H+ + ALCTT => CO2 + ACTN | cytosol | 4.1.1.5 | 1580_._148_._peg_._601 | -
rxn10060_c: NAD kinase (dTTP) | NAD + TTP <=> NADP + H+ + dTDP | cytosol | 2.7.1.23 | 1580_._148_._peg_._1680 | -
rxn12638_c: methionyl aminopeptidase | H2O + gly-pro-L => Glycine + L-Proline | cytosol | - | (1580_._148_._peg_._2209 or 1580_._148_._peg_._2321) or 1580_._148_._peg_._1147 | -
rxn08792_c: lactate oxidation | L-Lactate + Ubiquinone-8 => Pyruvate + Ubiquinol-8 | cytosol | 1.1.2.3 | 1580_._148_._peg_._1611 or 1580_._148_._peg_._626 | -
rxn02185_c: 2-Acetolactate pyruvate-lyase (carboxylating) | TPP + ALCTT <=> Pyruvate + 2-Hydroxyethyl-ThPP | cytosol | 2.2.1.6 | 1580_._148_._peg_._600 | -
rxn10256_c: isopentadecanoyl-Diacylglycerol kinase | ATP + 1,2-Diisopentadecanoyl-sn-glycerol <=> ADP + 1,2-diisopentadecanoyl-sn-glycerol 3-phosphate | cytosol | 2.7.1.107 | 1580_._148_._peg_._1409 | -
rxn10223_c: isopentadecanoyl-phosphatidate cytidylyltransferase | CTP + 1,2-diisopentadecanoyl-sn-glycerol 3-phosphate <=> PPi + H+ + CDP-1,2-diisopentadecanoylglycerol | cytosol | 2.7.7.41 | 1580_._148_._peg_._1546 | -
rxn03848_c: Biuret amidohydrolase | H2O + H+ + Biuret <=> CO2 + NH3 + Urea | cytosol | 3.5.1.84 | 1580_._148_._peg_._1616 or 1580_._148_._peg_._2278 | -
rxn08300_c: diacylglycerol kinase (n-C18:1) | ATP + 1,2-Diacyl-sn-glycerol dioctadec-11-enoyl <=> ADP + 1,2-dioctadec-11-enoyl-sn-glycerol 3-phosphate | cytosol | 2.7.1.107 | 1580_._148_._peg_._1409 | -
rxn08312_c: CDP-diacylglycerol synthetase (n-C18:1) | CTP + 1,2-dioctadec-11-enoyl-sn-glycerol 3-phosphate <=> PPi + H+ + CDP-1,2-dioctadec-11-enoylglycerol | cytosol | 2.7.7.41 | 1580_._148_._peg_._1546 | -
rxn08297_c: diacylglycerol kinase (n-C16:0) | ATP + 1,2-Diacyl-sn-glycerol dihexadecanoyl <=> ADP + 1,2-dihexadecanoyl-sn-glycerol 3-phosphate | cytosol | 2.7.1.107 | 1580_._148_._peg_._1409 | -
rxn08309_c: CDP-diacylglycerol synthetase (n-C16:0) | CTP + 1,2-dihexadecanoyl-sn-glycerol 3-phosphate <=> PPi + H+ + CDP-1,2-dihexadecanoylglycerol | cytosol | 2.7.7.41 | 1580_._148_._peg_._1546 | -
rxn05450_c: 14-methyl-trans-pentadec-2-enoyl-ACP:NAD+ oxidoreductase (A-specific) | NADH + H+ + 14-methyl-trans-pentadec-2-enoyl-ACP => NAD + 14-methyl-pentadecanoyl-ACP | cytosol | 1.3.1.0 | 1580_._148_._peg_._1206 | -
rxn03406_c: Undecaprenyl-diphospho-N-acetylmuramoyl-(N-acetylglucosamine)- | ATP + NH3 + Undecaprenyl-diphospho-N-acetylmuramoyl-(N-acetylglucosamine)-L-alanyl-D-glutamyl-L-lysyl-D-alanyl-D-alanine => ADP + Phosphate + H+ + Undecaprenyl-diphospho-N-acetylmuramoyl-(N-acetylglucosamine)-L-alanyl-D-glutaminyl-L-lysyl-D-alanyl-D-alanine | cytosol | 6.3.1.2 | 1580_._148_._peg_._1139 | -
rxn05448_c: 10-methyl-trans-undec-2-enoyl-ACP:NAD+ oxidoreductase (A-specific) | NADH + H+ + 10-methyl-trans-undec-2-enoyl-ACP => NAD + 10-methyl-undecanoyl-ACP | cytosol | 1.3.1.0 | 1580_._148_._peg_._1206 | -
rxn05425_c: 10-methyl-undecanoyl-ACP:malonyl-[acyl-carrier-protein] C-acyltransferase (decarboxylating) | Malonyl-acyl-carrierprotein- + 10-methyl-undecanoyl-ACP => CO2 + ACP + 12-methyl-3-oxo-tridecanoyl-ACP | cytosol | 2.3.1.0 | 1580_._148_._peg_._1196 and 1580_._148_._peg_._1200 | -
rxn05446_c: 6-methyl-trans-hept-2-enoyl-ACP:NAD+ oxidoreductase (A-specific) | NADH + H+ + 6-methyl-trans-hept-2-enoyl-ACP => NAD + 6-methyl-heptanoyl-ACP | cytosol | 1.3.1.0 | 1580_._148_._peg_._1206 | -
rxn05417_c: 6-methyl-heptanoyl-ACP:malonyl-[acyl-carrier-protein] C-acyltransferase (decarboxylating) | Malonyl-acyl-carrierprotein- + 6-methyl-heptanoyl-ACP => CO2 + ACP + 8-methyl-3-oxo-nonanoyl-ACP | cytosol | 2.3.1.0 | 1580_._148_._peg_._1196 and 1580_._148_._peg_._1200 | -
rxn09562_c: guanylate kinase (GMP:dATP) | H+ + dATP + GMP <=> GDP + dADP | cytosol | - | 1580_._148_._peg_._1161 | -
rxn03282_c: rxn03282 | NAD + 5beta-Cholestane-3alpha,7alpha,26-triol <=> NADH + H+ + 3alpha,7alpha-Dihydroxy-5beta-cholestan-26-al | cytosol | 1.1.1.1 | 1580_._148_._peg_._1111 or 1580_._148_._peg_._1268 or 1580_._148_._peg_._155 or 1580_._148_._peg_._2477 or 1580_._148_._peg_._2605 or 1580_._148_._peg_._307 | -
rxn01259_c: Isomaltose 6-alpha-D-glucanohydrolase | H2O + Brachiose => 2 D-Glucose | cytosol | 3.2.1.10 | 1580_._148_._peg_._2517 | -
rxn13784_c: RNA transcription | => RNA transcription | cytosol | - | 1580_._148_._peg_._1178 and 1580_._148_._peg_._1403 and 1580_._148_._peg_._1540 and 1580_._148_._peg_._1945 and 1580_._148_._peg_._1978 and 1580_._148_._peg_._1979 and 1580_._148_._peg_._2675 and 1580_._148_._peg_._35 and 1580_._148_._peg_._36 | -
rxn02584_c: N-Methylhexanamide amidohydrolase | H2O + N-Methylhexanamide <=> Methanamine + Hexanoate | cytosol | 3.5.1.39 | 1580_._148_._peg_._905 | -
rxn02379_c: alpha-D-Hexose 1-phosphate 1,6-phosphomutase | alpha-D-Hexose 1-phosphate <=> alpha-D-Hexose 6-phosphate | cytosol | 5.4.2.2 | 1580_._148_._peg_._1798 or 1580_._148_._peg_._2213 | -
rxn05735_c: aldehyde dehydrogenase (aminoacetaldehyde, NAD) | H2O + NAD + Aminoacetaldehyde => NADH + Glycine + 2 H+ | cytosol | - | 1580_._148_._peg_._129 | -
rxn12643_c: aminopeptidase | H2O + Ala-Leu => L-Alanine + L-Leucine | cytosol | 3.4.13.18 | (1580_._148_._peg_._2209 or 1580_._148_._peg_._2321) or 1580_._148_._peg_._1147 | -
rxn10294_c: isotetradecanoyl-lipoteichoic acid synthesis (n=24), linked, unsubstituted | 24 CDPglycerol + Diglucosyl-1,2 diisotetradecanoylglycerol <=> 24 CMP + 24 H+ + Isotetradecanoyllipoteichoic acid (n=24), linked, unsubstituted | cytosol | 2.7.8.12 | 1580_._148_._peg_._1418 or 1580_._148_._peg_._440 | -
rxn10321_c: isotetradecanoyl-lipoteichoic acid synthesis (n=24), unlinked, D-alanine substituted | 24 ATP + 24 D-Alanine + Isotetradecanoyllipoteichoic acid (n=24), linked, unsubstituted => 24 PPi + 24 AMP + 48 H+ + Isotetradecanoyllipoteichoic acid (n=24), linked, D-alanine substituted | cytosol | - | 1580_._148_._peg_._1525 | -
rxn10303_c: isotetradecanoyl-lipoteichoic acid synthesis (n=24), linked, glucose substituted | 24 UDP-glucose + Isotetradecanoyllipoteichoic acid (n=24), linked, unsubstituted <=> 24 UDP + Isotetradecanoyllipoteichoic acid (n=24), linked, glucose substituted | cytosol | 2.4.1.52 | 1580_._148_._peg_._1672 or 1580_._148_._peg_._1673 or 1580_._148_._peg_._1675 or 1580_._148_._peg_._1676 or 1580_._148_._peg_._1677 | -
rxn02334_c: 3',5'-Cyclic-nucleotide 5'-nucleotidohydrolase | H2O + 3',5'-Cyclic nucleotide <=> Nucleoside 5'-phosphate | cytosol | 3.1.4.17 | 1580_._148_._peg_._2386 | -
rxn05872_c: Secondary_alcohol:NAD+ oxidoreductase | NAD + Secondary alcohol <=> NADH + H+ + Ketone | cytosol | 1.1.1.1 | 1580_._148_._peg_._1111 or 1580_._148_._peg_._1268 or 1580_._148_._peg_._155 or 1580_._148_._peg_._2477 or 1580_._148_._peg_._2605 or 1580_._148_._peg_._307 | -
rxn13782_c: Protein biosynthesis | => Protein biosynthesis | cytosol | - | (1580_._148_._peg_._106 or 1580_._148_._peg_._682) and (1580_._148_._peg_._1129 or 1580_._148_._peg_._688) and (1580_._148_._peg_._1958 or 1580_._148_._peg_._422) and (1580_._148_._peg_._2558 or 1580_._148_._peg_._494) and 1580_._148_._peg_._1065 and 1580_._148_._peg_._1092 and 1580_._148_._peg_._1094 and 1580_._148_._peg_._1095 and 1580_._148_._peg_._11 and 1580_._148_._peg_._1107 and 1580_._148_._peg_._1120 and 1580_._148_._peg_._1121 and 1580_._148_._peg_._1144 and 1580_._148_._peg_._1146 and 1580_._148_._peg_._1165 and 1580_._148_._peg_._1172 and 1580_._148_._peg_._1187 and 1580_._148_._peg_._1192 and 1580_._148_._peg_._1405 and 1580_._148_._peg_._1406 and 1580_._148_._peg_._1415 and 1580_._148_._peg_._1423 and 1580_._148_._peg_._1424 and 1580_._148_._peg_._1552 and 1580_._148_._peg_._1595 and 1580_._148_._peg_._1596 and 1580_._148_._peg_._1649 and 1580_._148_._peg_._1700 and 1580_._148_._peg_._1889 and 1580_._148_._peg_._1890 and 1580_._148_._peg_._1891 and 1580_._148_._peg_._1938 and 1580_._148_._peg_._1939 and 1580_._148_._peg_._1944 and 1580_._148_._peg_._1946 and 1580_._148_._peg_._1947 and 1580_._148_._peg_._1948 and 1580_._148_._peg_._1952 and 1580_._148_._peg_._1953 and 1580_._148_._peg_._1954 and 1580_._148_._peg_._1955 and 1580_._148_._peg_._1956 and 1580_._148_._peg_._1957 and 1580_._148_._peg_._1959 and 1580_._148_._peg_._1960 and 1580_._148_._peg_._1961 and 1580_._148_._peg_._1962 and 1580_._148_._peg_._1963 and 1580_._148_._peg_._1964 and 1580_._148_._peg_._1965 and 1580_._148_._peg_._1966 and 1580_._148_._peg_._1967 and 1580_._148_._peg_._1968 and 1580_._148_._peg_._1969 and 1580_._148_._peg_._1970 and 1580_._148_._peg_._1971 and 1580_._148_._peg_._1972 and 1580_._148_._peg_._1975 and 1580_._148_._peg_._1976 and 1580_._148_._peg_._1984 and 1580_._148_._peg_._22 and 1580_._148_._peg_._2333 and 1580_._148_._peg_._2676 and 1580_._148_._peg_._518 and 1580_._148_._peg_._525 and 1580_._148_._peg_._606 and 1580_._148_._peg_._633 and 1580_._148_._peg_._683 and 1580_._148_._peg_._692 and 1580_._148_._peg_._693 and 1580_._148_._peg_._883 and 1580_._148_._peg_._889 and 1580_._148_._peg_._9 and 1580_._148_._peg_._920 and 1580_._148_._peg_._96 | -
rxn05734_c: aldehyde dehydrogenase (glyoxylate, NAD) | H2O + NAD + Glyoxalate <=> NADH + 2 H+ + Oxalate | cytosol | - | 1580_._148_._peg_._129 | -
rxn10258_c: isohexadecanoyl-Diacylglycerol kinase | ATP + 1,2-Diisohexadecanoyl-sn-glycerol <=> ADP + 1,2-diisohexadecanoyl-sn-glycerol 3-phosphate | cytosol | 2.7.1.107 | 1580_._148_._peg_._1409 | -
rxn10225_c: isohexadecanoyl-phosphatidate cytidylyltransferase | CTP + 1,2-diisohexadecanoyl-sn-glycerol 3-phosphate <=> PPi + H+ + CDP-1,2-diisohexadecanoylglycerol | cytosol | 2.7.7.41 | 1580_._148_._peg_._1546 | -
rxn09989_c: Maltodextrin glucosidase (dextrin) | 5 H2O + Dextrin => 6 D-Glucose | cytosol | - | 1580_._148_._peg_._2517 | -
rxn02737_c: UDPglucosamine 4-epimerase | UDP-glucosamine <=> UDP-galactosamine | cytosol | 5.1.3.16 | 1580_._148_._peg_._2189 or 1580_._148_._peg_._2708 | -
rxn08025_c: Arbutin 6-phosphate glucohydrolase | H2O + Arbutin-6P <=> D-glucose-6-phosphate + Quinol | cytosol | 3.2.1.86 | 1580_._148_._peg_._571 | -
rxn04020_c: trehalose 6-phosphate:phosphate b-D-glucosyltransferase | Phosphate + Trehalose 6-phosphate <=> D-glucose-6-phosphate + beta-D-Glucose 1-phosphate | cytosol | 2.4.1.216 | 1580_._148_._peg_._1797 | -
rxn09992_c: 6-phospho-beta-glucosidase | H2O + Salicin-6P => D-glucose-6-phosphate + Saligenin | cytosol | - | 1580_._148_._peg_._571 | -
rxn00265_c: citrate oxaloacetate-lyase (forming acetate from the pro-S carboxymethyl group of citrate) | Citrate <=> Acetate + Oxaloacetate | cytosol | 4.1.3.6 | 1580_._148_._peg_._466 or 1580_._148_._peg_._467 or 1580_._148_._peg_._465 | -
rxn01754_c: ATP:erythritol 4-phosphotransferase | ATP + Phycite <=> ADP + D-Erythritol 4-phosphate | cytosol | 2.7.1.27 | 1580_._148_._peg_._1238 or 1580_._148_._peg_._286 | -
rxn05460_c: 3-Oxooctodecanoyl-ACP:malonyl-[acyl-carrier-protein] C-acyltransferase (decarboxylating) | hexadecanoyl-acp + Malonyl-acyl-carrierprotein- => CO2 + ACP + 3-Oxooctodecanoyl-ACP | cytosol | 2.3.1.0 | 1580_._148_._peg_._1196 and 1580_._148_._peg_._1200 | -
rxn04132_c: rxn04132 | H2O + 5-Hydroxyisourate => CO2 + H+ + (R)-Allantoin | cytosol | - | - | -
rxn08793_c: L-Lactate dehydrogenase (menaquinone) | L-Lactate + Menaquinone 8 => Pyruvate + Menaquinol 8 | cytosol | 1.1.2.3 | 1580_._148_._peg_._1611 or 1580_._148_._peg_._626 | -
rxn02576_c: ATP:viomycin O-phosphotransferase | ATP + Viomycin <=> ADP + H+ + O-Phosphoviomycin | cytosol | 2.7.1.103 | 1580_._148_._peg_._1409 | -
rxn10257_c: anteisopentadecanoyl-Diacylglycerol kinase | ATP + 1,2-Dianteisopentadecanoyl-sn-glycerol <=> ADP + 1,2-dianteisopentadecanoyl-sn-glycerol 3-phosphate | cytosol | 2.7.1.107 | 1580_._148_._peg_._1409 | -
rxn10224_c: anteisopentadecanoyl-phosphatidate cytidylyltransferase | CTP + 1,2-dianteisopentadecanoyl-sn-glycerol 3-phosphate <=> PPi + H+ + CDP-1,2-dianteisopentadecanoylglycerol | cytosol | 2.7.7.41 | 1580_._148_._peg_._1546 | -
rxn03378_c: Se-Adenosylselenohomocysteine hydrolase | H2O + Se-Adenosylselenohomocysteine <=> Adenosine + Selenohomocysteine | cytosol | 3.3.1.1 | 1580_._148_._peg_._1210 | -
rxn10296_c: anteisopentadecanoyl-lipoteichoic acid synthesis (n=24), linked, unsubstituted | 24 CDPglycerol + Diglucosyl-1,2 dianteisopentadecanoylglycerol <=> 24 CMP + 24 H+ + Anteisopentadecanoyllipoteichoic acid (n=24), linked, unsubstituted | cytosol | 2.7.8.12 | 1580_._148_._peg_._1418 or 1580_._148_._peg_._440 | -
rxn10305_c: anteisopentadecanoyl-lipoteichoic acid synthesis (n=24), linked, glucose substituted | 24 UDP-glucose + Anteisopentadecanoyllipoteichoic acid (n=24), linked, unsubstituted <=> 24 UDP + Anteisopentadecanoyllipoteichoic acid (n=24), linked, glucose substituted | cytosol | 2.4.1.52 | 1580_._148_._peg_._1672 or 1580_._148_._peg_._1673 or 1580_._148_._peg_._1675 or 1580_._148_._peg_._1676 or 1580_._148_._peg_._1677 | -
rxn10323_c: anteisopentadecanoyl-lipoteichoic acid synthesis (n=24), unlinked, D-alanine substituted | 24 ATP + 24 D-Alanine + Anteisopentadecanoyllipoteichoic acid (n=24), linked, unsubstituted => 24 PPi + 24 AMP + 47 H+ + Anteisopentadecanoyllipoteichoic acid (n=24), linked, D-alanine substituted | cytosol | - | 1580_._148_._peg_._1525 | -
rxn06197_c: ATP:protein-L-histidine N(pi)-phosphotransferase | ATP + Protein histidine <=> ADP + H+ + Protein N-pros-phosphohistidine | cytosol | 2.7.13.1 | 1580_._148_._peg_._167 or 1580_._148_._peg_._954 | -
rxn06750_c: rxn06750 | CMP-N-acetylneuraminate + GM2 <=> CMP + H+ + GD2 | cytosol | 2.4.99.8 | 1580_._148_._peg_._1154 | -
rxn03892_c: PPTT | Isopentenyldiphosphate + pendp => PPi + H+ + all-trans-Hexaprenyl diphosphate | cytosol | 2.5.1.-, 2.5.1.33 | 1580_._148_._peg_._1898 | -
rxn03891_c: trans-hexaprenyltranstransferase | Isopentenyldiphosphate + all-trans-Hexaprenyl diphosphate => PPi + H+ + all-trans-Heptaprenyl diphosphate | cytosol | 2.5.1.-, 2.5.1.30 | 1580_._148_._peg_._1898 | -
rxn12008_c: rxn12008 | Isopentenyldiphosphate + all-trans-Heptaprenyl diphosphate => PPi + H+ + Farnesylfarnesylgeraniol | cytosol | 2.5.1.- | - | -
rxn05445_c: 4-methyl-trans-pent-2-enoyl-ACP:NAD+ oxidoreductase (A-specific) | NADH + H+ + 4-methyl-trans-pent-2-enoyl-ACP => NAD + 4-methyl-pentanoyl-ACP | cytosol | 1.3.1.0 | 1580_._148_._peg_._1206 | -
rxn05413_c: 4-methyl-pentanoyl-ACP:malonyl-[acyl-carrier-protein] C-acyltransferase (decarboxylating) | Malonyl-acyl-carrierprotein- + 4-methyl-pentanoyl-ACP => CO2 + ACP + 6-methyl-3-oxo-heptanoyl-ACP | cytosol | 2.3.1.0 | 1580_._148_._peg_._1196 and 1580_._148_._peg_._1200 | -
rxn05449_c: 12-methyl-trans-tridec-2-enoyl-ACP:NAD+ oxidoreductase (A-specific) | NADH + H+ + 12-methyl-trans-tridec-2-enoyl-ACP => NAD + 12-methyl-tridecanoyl-ACP | cytosol | 1.3.1.0 | 1580_._148_._peg_._1206 | -
rxn05429_c: 12-methyl-tridecanoyl-ACP:malonyl-[acyl-carrier-protein] C-acyltransferase (decarboxylating) | Malonyl-acyl-carrierprotein- + 12-methyl-tridecanoyl-ACP => CO2 + ACP + 14-methyl-3-oxo-pentadecanoyl-ACP | cytosol | 2.3.1.0 | 1580_._148_._peg_._1196 and 1580_._148_._peg_._1200 | -
rxn06870_c: [Protein]-L-serine epimerase | Protein serine <=> [Protein]-D-serine | cytosol | 5.1.1.16 | 1580_._148_._peg_._929 | -
rxn00773_c: ADP:D-ribose-5-phosphate adenylyltransferase | ADP + ribose-5-phosphate <=> Phosphate + ADPribose | cytosol | 2.7.7.35 | 1580_._148_._peg_._1830 | -
rxn10295_c: isopentadecanoyl-lipoteichoic acid synthesis (n=24), linked, unsubstituted | 24 CDPglycerol + Diglucosyl-1,2 diisopentadecanoylglycerol <=> 24 CMP + 24 H+ + Isopentadecanoyllipoteichoic acid (n=24), linked, unsubstituted | cytosol | 2.7.8.12 | 1580_._148_._peg_._1418 or 1580_._148_._peg_._440 | -
rxn10304_c: isopentadecanoyl-lipoteichoic acid synthesis (n=24), linked, glucose substituted | 24 UDP-glucose + Isopentadecanoyllipoteichoic acid (n=24), linked, unsubstituted <=> 24 UDP + Isopentadecanoyllipoteichoic acid (n=24), linked, glucose substituted | cytosol | 2.4.1.52 | 1580_._148_._peg_._1672 or 1580_._148_._peg_._1673 or 1580_._148_._peg_._1675 or 1580_._148_._peg_._1676 or 1580_._148_._peg_._1677 | -
rxn10322_c: isopentadecanoyl-lipoteichoic acid synthesis (n=24), unlinked, D-alanine substituted | 24 ATP + 24 D-Alanine + Isopentadecanoyllipoteichoic acid (n=24), linked, unsubstituted => 24 PPi + 24 AMP + 48 H+ + Isopentadecanoyllipoteichoic acid (n=24), linked, D-alanine substituted | cytosol | - | 1580_._148_._peg_._1525 | -
rxn06728_c: CMP-N-acetylneuraminate:alpha-N-acetylneuraminyl-2,3-beta-D-galactoside alpha-2,8-N-acetylneuraminyltransferase | CMP-N-acetylneuraminate + alpha-N-Acetylneuraminyl-2,3-beta-D-galactosyl-R <=> CMP + H+ + alpha-N-Acetylneuraminyl-2,8-alpha-N-acetylneuraminyl-2,3-beta-D- galactosyl-R | cytosol | 2.4.99.8 | 1580_._148_._peg_._1154 | -
rxn02391_c: Lysolecithin 2,3-acylmutase | 3-Lysolecithin <=> 2-Lysolecithin | cytosol | 5.4.1.1 | 1580_._148_._peg_._787 | -
rxn01480_c: 3-Hydroxy-2-methylpropanoate:NAD+ oxidoreductase | NAD + 3-Hydroxyisobutyrate <=> NADH + H+ + 3-Oxo-2-methylpropanoate | cytosol | 1.1.1.31 | 1580_._148_._peg_._2787 or 1580_._148_._peg_._2846 or 1580_._148_._peg_._697 | -
rxn01241_c: Dihydrolipoamide:NAD+ oxidoreductase | NAD + Dihydrolipoamide <=> NADH + H+ + Lipoamide | cytosol | 1.8.1.4 | 1580_._148_._peg_._1612 | -
rxn01243_c: 2-oxoglutarate:[dihydrolipoyllysine-residue succinyltransferase]-lipoyllysine 2-oxidoreductase (decarboxylating, acceptor-succinylating) | 2-Oxoglutarate + H+ + Lipoamide <=> CO2 + S-Succinyldihydrolipoamide | cytosol | 1.2.4.2 | 1580_._148_._peg_._2824 | -
rxn08294_c: diacylglycerol kinase (n-C12:0) | ATP + 1,2-Diacyl-sn-glycerol didodecanoyl <=> ADP + 1,2-didodecanoyl-sn-glycerol 3-phosphate | cytosol | 2.7.1.107 | 1580_._148_._peg_._1409 | -
rxn08306_c: CDP-diacylglycerol synthetase (n-C12:0) | CTP + 1,2-didodecanoyl-sn-glycerol 3-phosphate <=> PPi + H+ + CDP-1,2-didodecanoylglycerol | cytosol | 2.7.7.41 | 1580_._148_._peg_._1546 | -
rxn00608_c: 6-phospho-beta-D-glucosyl-(1->4)-D-glucose 6-phosphoglucohydrolase | H2O + cellobiose 6-phoshate => D-Glucose + D-glucose-6-phosphate | cytosol | 3.2.1.86 | 1580_._148_._peg_._571 or 1580_._148_._peg_._571 | -
rxn05447_c: 8-methyl-trans-non-2-enoyl-ACP:NAD+ oxidoreductase (A-specific) | NADH + H+ + 8-methyl-trans-non-2-enoyl-ACP => NAD + 8-methyl-nonanoyl-ACP | cytosol | 1.3.1.0 | 1580_._148_._peg_._1206 | -
rxn05421_c: 8-methyl-nonanoyl-ACP:malonyl-[acyl-carrier-protein] C-acyltransferase (decarboxylating) | Malonyl-acyl-carrierprotein- + 8-methyl-nonanoyl-ACP => CO2 + ACP + 10-methyl-3-oxo-undecanoyl-ACP | cytosol | 2.3.1.0 | 1580_._148_._peg_._1196 and 1580_._148_._peg_._1200 | -
rxn10290_c: myristoyl-lipoteichoic acid synthesis (n=24), linked, unsubstituted | 24 CDPglycerol + Diglucosyl-1,2 dimyristoylglycerol <=> 24 CMP + 24 H+ + Myristoyllipoteichoic acid (n=24), linked, unsubstituted | cytosol | 2.7.8.12 | 1580_._148_._peg_._1418 or 1580_._148_._peg_._440 | -
rxn10317_c: myristoyl-lipoteichoic acid synthesis (n=24), unlinked, D-alanine substituted | 24 ATP + 24 D-Alanine + Myristoyllipoteichoic acid (n=24), linked, unsubstituted => 24 PPi + 24 AMP + 50 H+ + Myristoyllipoteichoic acid (n=24), linked, D-alanine substituted | cytosol | - | 1580_._148_._peg_._1525 | -
rxn10299_c: myristoyl-lipoteichoic acid synthesis (n=24), linked, glucose substituted | 24 UDP-glucose + Myristoyllipoteichoic acid (n=24), linked, unsubstituted <=> 24 UDP + Myristoyllipoteichoic acid (n=24), linked, glucose substituted | cytosol | 2.4.1.52 | 1580_._148_._peg_._1672 or 1580_._148_._peg_._1673 or 1580_._148_._peg_._1675 or 1580_._148_._peg_._1676 or 1580_._148_._peg_._1677 | -
rxn03409_c: Undecaprenyl-diphospho-N-acetylmuramoyl-(N-acetylglucosamine)- | ATP + NH3 + Undecaprenyl-diphospho-N-acetylmuramoyl--N-acetylglucosamine-L-ala-D-glu-meso-2-6-diaminopimeloyl-D-ala-D-ala => ADP + Phosphate + H+ + Undecaprenyl-diphospho-N-acetylmuramoyl-(N-acetylglucosamine)-L-alanyl-D-glutaminyl-meso-2,6-diaminopimeloyl-D-alanyl-D-alanine | cytosol | 6.3.1.2 | 1580_._148_._peg_._1139 | -
rxn10192_c: CDP-glycerol:poly(glycerophosphate) glycerophosphotransferase | 45 CDPglycerol + N-Acetyl-beta-D-mannosaminyl-1,4-N-acetyl-D- glucosaminyldiphosphoundecaprenol <=> 45 CMP + 45 H+ + Prenol-45n teichoic acid | cytosol | 2.7.8.12 | (1580_._148_._peg_._1418 or 1580_._148_._peg_._440) and 1580_._148_._peg_._1420 | -
rxn10193_c: Poly(glycerol-phosphate) alpha-glucosyltransferase | 45 UDP-glucose + Prenol-45n teichoic acid <=> 45 UDP + Prenol-45n teichoic acid-glucose substituted | cytosol | 2.4.1.52 | 1580_._148_._peg_._1672 or 1580_._148_._peg_._1673 or 1580_._148_._peg_._1675 or 1580_._148_._peg_._1676 or 1580_._148_._peg_._1677 | -
rxn10191_c: D-alanine-poly(phosphoribitol) ligase | 45 ATP + 45 D-Alanine + Prenol-45n teichoic acid => 45 PPi + 45 AMP + 90 H+ + Prenol-45n teichoic acid-alanine substituted | cytosol | 6.1.1.13 | 1580_._148_._peg_._1525 and 1580_._148_._peg_._1527 and 1580_._148_._peg_._1528 | -
rxn10052_c: adenylate kinase (Inorganic triphosphate) | AMP + Triphosphate <=> ADP + PPi | cytosol | - | 1580_._148_._peg_._1950 | -
rxn04133_c: rxn04133 | H2O + 5-Hydroxyisourate => CO2 + H+ + Allantoin | cytosol | - | - | -
rxn10289_c: palmitoyl-lipoteichoic acid synthesis (n=24), linked, unsubstituted | 24 CDPglycerol + Diglucosyl-1,2 dipalmitoylglycerol <=> 24 CMP + 24 H+ + Palmitoyllipoteichoic acid (n=24), linked, unsubstituted | cytosol | 2.7.8.12 | 1580_._148_._peg_._1418 or 1580_._148_._peg_._440 | -
rxn10298_c: palmitoyl-lipoteichoic acid synthesis (n=24), linked, glucose substituted | 24 UDP-glucose + Palmitoyllipoteichoic acid (n=24), linked, unsubstituted <=> 24 UDP + Palmitoyllipoteichoic acid (n=24), linked, glucose substituted | cytosol | 2.4.1.52 | 1580_._148_._peg_._1672 or 1580_._148_._peg_._1673 or 1580_._148_._peg_._1675 or 1580_._148_._peg_._1676 or 1580_._148_._peg_._1677 | -
rxn10316_c: palmitoyl-lipoteichoic acid synthesis (n=24), unlinked, D-alanine substituted | 24 ATP + 24 D-Alanine + Palmitoyllipoteichoic acid (n=24), linked, unsubstituted => 24 PPi + 24 AMP + 48 H+ + Palmitoyllipoteichoic acid (n=24), linked, D-alanine substituted | cytosol | - | 1580_._148_._peg_._1525 | -
rxn09296_c: hydrogen peroxide reductase (thioredoxin) | H2O2 + trdrd => 2 H2O + trdox | cytosol | 1.11.1.- | Thioredoxin or Thioredoxin or Thioredoxin | -
rxn05464_c: trans-Octodec-2-enoyl-ACP:NAD+ oxidoreductase (A-specific) | NADH + H+ + trans-Octodec-2-enoyl-ACP => NAD + Octodecanoyl-ACP | cytosol | 1.3.1.0 | 1580_._148_._peg_._1206 | -
rxn10255_c: isotetradecanoyl-Diacylglycerol kinase | ATP + 1,2-Diisotetradecanoyl-sn-glycerol <=> ADP + 1,2-diisotetradecanoyl-sn-glycerol 3-phosphate | cytosol | 2.7.1.107 | 1580_._148_._peg_._1409 | -
rxn10222_c: isotetradecanoyl-phosphatidate cytidylyltransferase | CTP + 1,2-diisotetradecanoyl-sn-glycerol 3-phosphate <=> PPi + H+ + CDP-1,2-diisotetradecanoylglycerol | cytosol | 2.7.7.41 | 1580_._148_._peg_._1546 | -
rxn08295_c: diacylglycerol kinase (n-C14:0) | ATP + 1,2-Diacyl-sn-glycerol ditetradecanoyl <=> ADP + 1,2-ditetradecanoyl-sn-glycerol 3-phosphate | cytosol | 2.7.1.107 | 1580_._148_._peg_._1409 | -
rxn08307_c: CDP-diacylglycerol synthetase (n-C14:0) | CTP + 1,2-ditetradecanoyl-sn-glycerol 3-phosphate <=> PPi + H+ + CDP-1,2-ditetradecanoylglycerol | cytosol | 2.7.7.41 | 1580_._148_._peg_._1546 | -
rxn08298_c: diacylglycerol kinase (n-C16:1) | ATP + 1,2-Diacyl-sn-glycerol dihexadec-9-enoyl <=> ADP + 1,2-dihexadec-9-enoyl-sn-glycerol 3-phosphate | cytosol | 2.7.1.107 | 1580_._148_._peg_._1409 | -
rxn08310_c: CDP-diacylglycerol synthetase (n-C16:1) | CTP + 1,2-dihexadec-9-enoyl-sn-glycerol 3-phosphate <=> PPi + H+ + CDP-1,2-dihexadec-9-enoylglycerol | cytosol | 2.7.7.41 | 1580_._148_._peg_._1546 | -
rxn10284_c: anteisoheptadecanoyl-UDP-glucosyltransferase (monoglucosyl) | UDP-glucose + 1,2-Dianteisoheptadecanoyl-sn-glycerol => UDP + Monoglucosyl-1,2 dianteisoheptadecanoylglycerol | cytosol | - | - | -
rxn10275_c: anteisoheptadecanoyl-UDP-glucosyltransferase (diglucosyl) | UDP-glucose + Monoglucosyl-1,2 dianteisoheptadecanoylglycerol => UDP + Diglucosyl-1,2 dianteisoheptadecanoylglycerol | cytosol | - | - | -
rxn10293_c: anteisoheptadecanoyl-lipoteichoic acid synthesis (n=24), linked, unsubstituted | 24 CDPglycerol + Diglucosyl-1,2 dianteisoheptadecanoylglycerol <=> 24 CMP + 24 H+ + Anteisoheptadecanoyllipoteichoic acid (n=24), linked, unsubstituted | cytosol | 2.7.8.12 | 1580_._148_._peg_._1418 or 1580_._148_._peg_._440 | -
rxn10302_c: anteisoheptadecanoyl-lipoteichoic acid synthesis (n=24), linked, glucose substituted | 24 UDP-glucose + Anteisoheptadecanoyllipoteichoic acid (n=24), linked, unsubstituted <=> 24 UDP + Anteisoheptadecanoyllipoteichoic acid (n=24), linked, glucose substituted | cytosol | 2.4.1.52 | 1580_._148_._peg_._1672 or 1580_._148_._peg_._1673 or 1580_._148_._peg_._1675 or 1580_._148_._peg_._1676 or 1580_._148_._peg_._1677 | -
rxn10320_c: anteisoheptadecanoyl-lipoteichoic acid synthesis (n=24), unlinked, D-alanine substituted | 24 ATP + 24 D-Alanine + Anteisoheptadecanoyllipoteichoic acid (n=24), linked, unsubstituted => 24 PPi + 24 AMP + 48 H+ + Anteisoheptadecanoyllipoteichoic acid (n=24), linked, D-alanine substituted | cytosol | - | 1580_._148_._peg_._1525 | -
rxn10311_c: anteisoheptadecanoyl-lipoteichoic acid synthesis (n=24), linked, N-acetylglucosamine substituted | 24 UDP-N-acetylglucosamine + Anteisoheptadecanoyllipoteichoic acid (n=24), linked, unsubstituted => 24 UDP + Anteisoheptadecanoyllipoteichoic acid (n=24), linked, N-acetyl-D-glucosamine | cytosol | 2.7.8.- | - | -
rxn12225_c: 2-octaprenylphenol hydroxylase | O2 + 2 2-Octaprenylphenol => 2 2-Octaprenyl-6-hydroxyphenol | cytosol | - | - | -
rxn10282_c: stearoyl-UDP-glucosyltransferase (monoglucosyl) | UDP-glucose + 1,2-Diacyl-sn-glycerol dioctadecanoyl => UDP + Monoglucosyl-1,2 distearoylglycerol | cytosol | - | - | -
rxn10273_c: stearoyl-UDP-glucosyltransferase (diglucosyl) | UDP-glucose + Monoglucosyl-1,2 distearoylglycerol => UDP + Diglucosyl-1,2 distearoylglycerol | cytosol | - | - | -
rxn10291_c: stearoyl-lipoteichoic acid synthesis (n=24), linked, unsubstituted | 24 CDPglycerol + Diglucosyl-1,2 distearoylglycerol <=> 24 CMP + 24 H+ + Stearoyllipoteichoic acid (n=24), linked, unsubstituted | cytosol | 2.7.8.12 | 1580_._148_._peg_._1418 or 1580_._148_._peg_._440 | -
rxn10300_c: stearoyl-lipoteichoic acid synthesis (n=24), linked, glucose substituted | 24 UDP-glucose + Stearoyllipoteichoic acid (n=24), linked, unsubstituted <=> 24 UDP + Stearoyllipoteichoic acid (n=24), linked, glucose substituted | cytosol | 2.4.1.52 | 1580_._148_._peg_._1672 or 1580_._148_._peg_._1673 or 1580_._148_._peg_._1675 or 1580_._148_._peg_._1676 or 1580_._148_._peg_._1677 | -
rxn10318_c: stearoyl-lipoteichoic acid synthesis (n=24), unlinked, D-alanine substituted | 24 ATP + 24 D-Alanine + Stearoyllipoteichoic acid (n=24), linked, unsubstituted => 24 PPi + 24 AMP + 48 H+ + Stearoyllipoteichoic acid (n=24), linked, D-alanine substituted | cytosol | - | 1580_._148_._peg_._1525 | -
rxn10309_c: stearoyl-lipoteichoic acid synthesis (n=24), linked, N-acetylglucosamine substituted | 24 UDP-N-acetylglucosamine + Stearoyllipoteichoic acid (n=24), linked, unsubstituted => 24 UDP + Stearoyllipoteichoic acid (n=24), linked, N-acetyl-D-glucosamine | cytosol | 2.7.8.- | - | -
rxn10482_c: cob(II)yrinic acid a,c-diamide reductase | NAD + H+ + 2 Cob(I)yrinate diamide => NADH + 2 Cob(II)yrinate diamide | cytosol | - | - | -
rxn05291_c: b-ketoacyl synthetase (palmitate, n-C16:0) | 6 H2O + 14 NADP + 8 CoA + 7 CO2 + Palmitate => 14 NADPH + Acetyl-CoA + 20 H+ + 7 Malonyl-CoA | cytosol | - | - | -
rxn06673_c: Acetyl-CoA:carbon-dioxide ligase (ADP-forming) | Acetyl-CoA + Carboxybiotin-carboxyl-carrier protein => Malonyl-CoA + Holo-[carboxylase] | cytosol | 6.4.1.2 | 1580_._148_._peg_._1204 and 1580_._148_._peg_._1205 | -
rxn06672_c: biotin-carboxyl-carrier-protein:carbon-dioxide ligase (ADP-forming) | ATP + H2CO3 + Holo-[carboxylase] <=> ADP + Phosphate + H+ + Carboxybiotin-carboxyl-carrier protein | cytosol | 6.3.4.14 | 1580_._148_._peg_._1201 and 1580_._148_._peg_._1203 | -
rxn01133_c: Acetyl-CoA:maltose O-acetyltransferase | Acetyl-CoA + Maltose => CoA + Acetyl-maltose | cytosol | 2.3.1.79 | 1580_._148_._peg_._2013 or 1580_._148_._peg_._2217 or 1580_._148_._peg_._319 | -
rxn00137_c: Adenosine 3',5'-bisphosphate 3'-phosphohydrolase | H2O + Adenosine 3-5-bisphosphate => Phosphate + AMP | cytosol | 3.1.3.7 | - | -
rxn08688_c: Hydrogen sulfide oxidation | 2 O2 + H2S => Sulfate + H+ | cytosol | - | - | -
rxn08843_c: Lysophospholipase L2 (2-acylglycerophosphoethanolamine, n-C18:0) | H+ + Glycerophosphoethanolamine + ocdca => H2O + 2-Acyl-sn-glycero-3-phosphoethanolamine (n-C18:0) | cytosol | 3.1.1.5 | - | -
rxn09135_c: Phospholipase A1 (phosphatidylethanolamine, n-C18:0) (periplasm) | H+ + ocdca + 2-Acyl-sn-glycero-3-phosphoethanolamine (n-C18:0) => H2O + phosphatidylethanolamine dioctadecanoyl | cytosol | 3.1.1.32 | - | -
rxn08815_c: Lysophospholipase L1 (2-acylglycerophosphoglycerol, n-C18:0) (periplasm) | H+ + ocdca + Glycerophosphoglycerol => H2O + 1-Acyl-sn-glycero-3-phosphoglycerol octadecanoyl | cytosol | 3.1.1.5 | - | -
rxn09163_c: Phospholipase A2 (phosphatidylglycerol, n-C18:0) (periplasm) | H+ + ocdca + 1-Acyl-sn-glycero-3-phosphoglycerol octadecanoyl => H2O + Phosphatidylglycerol dioctadecanoyl | cytosol | 3.1.1.4 | - | -
rxn10336_c: stearoyl-cardiolipin synthase | 2 Phosphatidylglycerol dioctadecanoyl => Glycerol + Stearoylcardiolipin (B. subtilis) | cytosol | - | - | -
rxn12224_c: 2-octaprenyl-6-methoxyphenol hydroxylase | O2 + 2-Octaprenyl-6-methoxyphenol => H2O + 2-Octaprenyl-6-methoxy-1,4-benzoquinone | cytosol | - | - | -
rxn10283_c: isoheptadecanoyl-UDP-glucosyltransferase (monoglucosyl) | UDP-glucose + 1,2-Diisoheptadecanoyl-sn-glycerol => UDP + Monoglucosyl-1,2 diisoheptadecanoylglycerol | cytosol | - | - | -
rxn10274_c: isoheptadecanoyl-UDP-glucosyltransferase (diglucosyl) | UDP-glucose + Monoglucosyl-1,2 diisoheptadecanoylglycerol => UDP + Diglucosyl-1,2 diisoheptadecanoylglycerol | cytosol | - | - | -
rxn10292_c: isoheptadecanoyl-lipoteichoic acid synthesis (n=24), linked, unsubstituted | 24 CDPglycerol + Diglucosyl-1,2 diisoheptadecanoylglycerol <=> 24 CMP + 24 H+ + Isoheptadecanoyllipoteichoic acid (n=24), linked, unsubstituted | cytosol | 2.7.8.12 | 1580_._148_._peg_._1418 or 1580_._148_._peg_._440 | -
rxn10301_c: isoheptadecanoyl-lipoteichoic acid synthesis (n=24), linked, glucose substituted | 24 UDP-glucose + Isoheptadecanoyllipoteichoic acid (n=24), linked, unsubstituted <=> 24 UDP + Isoheptadecanoyllipoteichoic acid (n=24), linked, glucose substituted | cytosol | 2.4.1.52 | 1580_._148_._peg_._1672 or 1580_._148_._peg_._1673 or 1580_._148_._peg_._1675 or 1580_._148_._peg_._1676 or 1580_._148_._peg_._1677 | -
rxn10319_c: isoheptadecanoyl-lipoteichoic acid synthesis (n=24), unlinked, D-alanine substituted | 24 ATP + 24 D-Alanine + Isoheptadecanoyllipoteichoic acid (n=24), linked, unsubstituted => 24 PPi + 24 AMP + 48 H+ + Isoheptadecanoyllipoteichoic acid (n=24), linked, D-alanine substituted | cytosol | - | 1580_._148_._peg_._1525 | -
rxn10310_c: isoheptadecanoyl-lipoteichoic acid synthesis (n=24), linked, N-acetylglucosamine substituted | 24 UDP-N-acetylglucosamine + Isoheptadecanoyllipoteichoic acid (n=24), linked, unsubstituted => 24 UDP + Isoheptadecanoyllipoteichoic acid (n=24), linked, N-acetyl-D-glucosamine | cytosol | 2.7.8.- | - | -
rxn10197_c: TECA4S | H2O + 30 UDP-glucose + 30 UDP-N-acetyl-D-galactosamine => 30 UDP + 30 H+ + 30 UMP + tcam | cytosol | - | - | -
rxn02268_c: (S)-2-methylbutanoyl-CoA:oxygen 2,3-oxidoreductase | 2 H2O + 2 Tiglyl-CoA => O2 + 2 2-Methylbutyryl-CoA | cytosol | 1.3.99.2 | - | -
rxn06372_c: S-Adenosyl-L-methionine:unsaturated-phospholipid methyltransferase (methenylating) | S-Adenosyl-L-methionine + Phospholipid olefinic fatty acid <=> S-Adenosyl-homocysteine + H+ + Phospholipid methylene fatty acid | cytosol | 2.1.1.16 | 1580_._148_._peg_._2210 | -
rxn04051_c: precorrin-6Y C5,15-methyltransferase (decarboxylating) | CO2 + 2 S-Adenosyl-homocysteine + H+ + Cobalt-precorrin 8 => 2 S-Adenosyl-L-methionine + Cobalt-precorrin 6B | cytosol | 2.1.1.132 | - | -
rxn13661_c: S-adenosylmethione:2-demthylmenaquinone methyltransferase (menaquinone 7) | S-Adenosyl-homocysteine + H+ + Menaquinone 7 => S-Adenosyl-L-methionine + 2dmmq7 | cytosol | - | - | -
rxn05267_c: 1,4-dihydroxy-2-naphthoate octaprenyltransferase | NADH + CO2 + PPi + H+ + 2dmmq7 => NAD + 1-4-Dihydroxy-2-naphthoate + all-trans-Heptaprenyl diphosphate | cytosol | - | - | -
rxn04046_c: Cobalt-precorrin-2 C(20)-methyltransferase | S-Adenosyl-homocysteine + Cobalt-precorrin 3 => S-Adenosyl-L-methionine + 2 H+ + Cobalt-precorrin 2 | cytosol | 2.1.1.151 | - | -
rxn04049_c: precorrin-5 C1-methyltransferase | S-Adenosyl-homocysteine + H+ + Acetaldehyde + Cobalt-precorrin 6 => H2O + S-Adenosyl-L-methionine + Cobalt-precorrin 5 | cytosol | 2.1.1.- | - | -